Cardiolipin Biosynthesis CL(a-13:0/a-21:0/i-19:0/a-17:0)[rac] (PW437104)

Organism: Mus musculus
Category: Metabolic
Propagated by homology from PW375461

Description
Cardiolipin (CL) is an important component of the inner mitochondrial membrane where it constitutes about 20% of the total lipid composition. It is essential for the optimal function of numerous enzymes that are involved in mitochondrial energy metabolism (Wikipedia). Cardiolipin biosynthesis occurs mainly in the mitochondria, but there also exists an alternative synthesis route for CDP-diacylglycerol that takes place in the endoplasmic reticulum. This second route may supplement this pathway. All membrane-localized enzymes are coloured dark green in the image. First, dihydroxyacetone phosphate (or glycerone phosphate) from glycolysis is used by the cytosolic enzyme glycerol-3-phosphate dehydrogenase [NAD(+)] to synthesize sn-glycerol 3-phosphate. Second, the mitochondrial outer membrane enzyme glycerol-3-phosphate acyltransferase esterifies an acyl-group to the sn-1 position of sn-glycerol 3-phosphate to form 1-acyl-sn-glycerol 3-phosphate (lysophosphatidic acid or LPA). Third, the enzyme 1-acyl-sn-glycerol-3-phosphate acyltransferase converts LPA into phosphatidic acid (PA or 1,2-diacyl-sn-glycerol 3-phosphate) by esterifying an acyl-group to the sn-2 position of the glycerol backbone. PA is then transferred to the inner mitochondrial membrane to continue cardiolipin synthesis. Fourth, magnesium-dependent phosphatidate cytidylyltransferase catalyzes the conversion of PA into CDP-diacylglycerol. Fifth, CDP-diacylglycerol--glycerol-3-phosphate 3-phosphatidyltransferase synthesizes phosphatidylglycerophosphate (PGP). Sixth, phosphatidylglycerophosphatase and protein-tyrosine phosphatase dephosphorylates PGP to form phosphatidylglycerol (PG). Last, cardiolipin synthase catalyzes the synthesis of cardiolipin by transferring a phosphatidyl group from a second CDP-diacylglycerol to PG. It requires a divalent metal cation cofactor.

Proteins
Glycerol-3-phosphate dehydrogenase [NAD(+)], cytoplasmic (Gpd1, P13707); Glycerol-3-phosphate dehydrogenase [NAD(+)], cytoplasmic (Gpd1, Q5DTS5); 1-Acyl-sn-glycerol-3-phosphate acyltransferase epsilon (Agpat5, Q9D1E8); 1-acyl-sn-glycerol-3-phosphate acyltransferase epsilon (Agpat5, Q8CGN6); Phosphatidate cytidylyltransferase 2 (Cds2, Q99L43); Phosphatidate cytidylyltransferase 2 (Cds2, Q6NSU1); CDP-diacylglycerol--glycerol-3-phosphate 3-phosphatidyltransferase, mitochondrial (Pgs1, Q8BHF7); CDP-diacylglycerol--glycerol-3-phosphate 3-phosphatidyltransferase, mitochondrial (Pgs1, Q8R4R7); Phosphatidylglycerophosphatase and protein-tyrosine phosphatase 1 (Ptpmt1, Q66GT5); Phosphatidylglycerophosphatase and protein-tyrosine phosphatase 1 (Ptpmt1, Q9D622); Glycerol-3-phosphate acyltransferase; Cardiolipin synthase

Genes in the diagram
Gpam, Crls1

Metabolites
Anteisoheneicosanoyl-CoA; Anteisotridecanoyl-CoA; CDP-DG(a-13:0/a-21:0); CDP-DG(i-19:0/a-17:0); Coenzyme A; Cytidine monophosphate; Cytidine triphosphate; Dihydroxyacetone phosphate; Glycerol 3-phosphate; Hydrogen Ion; LysoPA(a-13:0/0:0); NAD; NADH; PA(a-13:0/a-21:0); PG(16:0/16:0); PGP(a-13:0/a-21:0); Phosphate; Pyrophosphate; Water

Reactions among these elements
1. Dihydroxyacetone phosphate + NADH => Glycerol 3-phosphate + NAD; catalyst: Glycerol-3-phosphate dehydrogenase [NAD(+)], cytoplasmic (Gpd1)
2. Anteisotridecanoyl-CoA + Glycerol 3-phosphate => Coenzyme A + LysoPA(a-13:0/0:0); catalyst: Glycerol-3-phosphate acyltransferase
3. LysoPA(a-13:0/0:0) + Anteisoheneicosanoyl-CoA => PA(a-13:0/a-21:0) + Coenzyme A; catalyst: 1-Acyl-sn-glycerol-3-phosphate acyltransferase epsilon
4. Cytidine triphosphate + PA(a-13:0/a-21:0) => Pyrophosphate + CDP-DG(a-13:0/a-21:0); catalyst: Phosphatidate cytidylyltransferase 2
5. CDP-DG(a-13:0/a-21:0) + Glycerol 3-phosphate => PGP(a-13:0/a-21:0) + Cytidine monophosphate; catalyst: CDP-diacylglycerol--glycerol-3-phosphate 3-phosphatidyltransferase, mitochondrial